One subsystem of 2702.458 (emmamglass/bacterialvaginosis_interactions), a genome-scale metabolic model of Gardnerella vaginalis: 4 reactions and 12 genes.
The model file names no subsystems; reactions are grouped by the subsystem or pathway that their identifiers have in BiGG, VMH, KEGG or MetaCyc, so a group may be only a fragment of its pathway.
Identifiers like tsm:ASU32_13775 are KEGG genes, often of other species, which seem to stand in for this genome's matching genes.

- 3 NADPH + Selenite + 4 H+ ⇌ 3 NADP + Selenide + 3 H2O in the cytosol. Hydrogen selenide:NADP+ oxidoreductase (EC 1.8.1.-, 1.8.1.9), encoded by tsm:ASU32_13775 or cmr:Cycma_1744 or psyh:D0S48_18060 or gvg:HMPREF0421_20118.
- Methylselenic acid + 2 NADPH + 3 H+ ⇌ Methaneselenol + 2 H2O + 2 NADP in the cytosol. methaneselenol:NADP+ oxidoreductase (EC 1.8.1.9), encoded by tsm:ASU32_13775 or cmr:Cycma_1744 or psyh:D0S48_18060 or gvg:HMPREF0421_20118.
- Selenate + ATP ⇌ PPi + Adenylylselenate in the cytosol. ATP:selenate adenylyltransferase (EC 2.7.7.4), encoded by pmob:HG718_01310 or rpd:RPD_1153 or gak:X907_0578 or abq:ABAZ39_06030 or rpe:RPE_1761 or azt:TSH58p_03810.
- 5-Methyltetrahydropteroyltri-L-glutamate + Selenohomocysteine ⇌ Tetrahydropteroyltri-L-glutamate + Selenomethionine in the cytosol. 5-methyltetrahydropteroyltri-L-glutamate:L-selenohomocysteine Se-methyltransferase (EC 2.1.1.13, 2.1.1.14), encoded by daa:AKL17_2636 or gvh:HMPREF9231_0819.

Genes: tsm:ASU32_13775, cmr:Cycma_1744, psyh:D0S48_18060, gvg:HMPREF0421_20118, pmob:HG718_01310, rpd:RPD_1153, gak:X907_0578, abq:ABAZ39_06030, rpe:RPE_1761, azt:TSH58p_03810, daa:AKL17_2636, gvh:HMPREF9231_0819

Subsystem: Selenocompound metabolism